One subsystem of AGORA2 Lactobacillus jensenii 115 3 CHN, a genome-scale metabolic model of Lactobacillus jensenii 115 3 CHN, version 2.01: 4 reactions and 6 genes.
Reactions are grouped by the subsystem they have in other AGORA2 strains.

reaction | equation | compartment | EC | gene rule | PMID
Adenine Phosphoribosyltransferase | Adenine + 5-Phospho-alpha-D-ribose 1-diphosphate => AMP + Diphosphate | cytoplasm | 2.4.2.7, 2.4.2.8 | WP_006586849.1 or HMPREF0974_RS00885 | -
Guanine Phosphoribosyltransferase | Guanine + 5-Phospho-alpha-D-ribose 1-diphosphate => GMP + Diphosphate | cytoplasm | 2.4.2.22, 2.4.2.7, 2.4.2.8 | HMPREF0974_RS02350 | -
Hypoxanthine Phosphoribosyltransferase (Hypoxanthine) | Hypoxanthine + 5-Phospho-alpha-D-ribose 1-diphosphate => IMP + Diphosphate | cytoplasm | 2.4.2.8 | HMPREF0974_RS02350 | -
uracil phosphoribosyltransferase | 5-Phospho-alpha-D-ribose 1-diphosphate + uracil => Diphosphate + UMP | cytoplasm | 2.4.2.9 | (HMPREF0974_RS03255 or WP_006587432.1 or WP_006586519.1) and unknown gene | -

Genes: WP_006586849.1, HMPREF0974_RS00885, HMPREF0974_RS02350, HMPREF0974_RS03255, WP_006587432.1, WP_006586519.1

Subsystem: Nucleotide salvage pathway